Gut microbiome atlas model msp_0062: Reactions with no subsystem (part 2 of 3)
Organism: Odoribacter splanchnicus (metagenomic species pangenome msp_0062)
546 reactions.

169. rxn90002, EC 2.7.2.3
   H+ + 3-Phosphoglycerate + dGTP <-> 1,3-Bisphospho-D-glycerate + dGDP  (cytosol)

170. phosphopantothenate-cysteine ligase (rxn10003), EC 6.3.2.5
   CTP + L-Cysteine + 4-phosphopantothenate -> Phosphate + H+ + CDP + (R)-4'-Phosphopantothenoyl-L-cysteine  (cytosol)

171. isoheptadecanoyl-phosphatidate cytidylyltransferase (rxn10220), EC 2.7.7.41
   CTP + 1,2-diisoheptadecanoyl-sn-glycerol 3-phosphate <-> PPi + CDP-1,2-diisoheptadecanoylglycerol  (cytosol)

172. isoheptadecanoyl-CDPdiacylglycerol-serine O-phosphatidyltransferase (rxn10226), EC 2.7.8.8
   L-Serine + CDP-1,2-diisoheptadecanoylglycerol -> CMP + H+ + Diisoheptadecanoylphosphatidylserine  (cytosol)

173. anteisoheptadecanoyl-phosphatidate cytidylyltransferase (rxn10221), EC 2.7.7.41
   CTP + 1,2-dianteisoheptadecanoyl-sn-glycerol 3-phosphate <-> PPi + CDP-1,2-dianteisoheptadecanoylglycerol  (cytosol)

174. anteisoheptadecanoyl-CDPdiacylglycerol-serine O-phosphatidyltransferase (rxn10227), EC 2.7.8.8
   L-Serine + CDP-1,2-dianteisoheptadecanoylglycerol -> CMP + H+ + Dianteisoheptadecanoylphosphatidylserine  (cytosol)

175. isotetradecanoyl-phosphatidate cytidylyltransferase (rxn10222), EC 2.7.7.41
   CTP + 1,2-diisotetradecanoyl-sn-glycerol 3-phosphate <-> PPi + CDP-1,2-diisotetradecanoylglycerol  (cytosol)

176. isotetradecanoyl-CDPdiacylglycerol-serine O-phosphatidyltransferase (rxn10228), EC 2.7.8.8
   L-Serine + CDP-1,2-diisotetradecanoylglycerol -> CMP + H+ + Diisotetradecanoylphosphatidylserine  (cytosol)

177. isopentadecanoyl-phosphatidate cytidylyltransferase (rxn10223), EC 2.7.7.41
   CTP + 1,2-diisopentadecanoyl-sn-glycerol 3-phosphate <-> PPi + CDP-1,2-diisopentadecanoylglycerol  (cytosol)

178. isopentadecanoyl-CDPdiacylglycerol-serine O-phosphatidyltransferase (rxn10229), EC 2.7.8.8
   L-Serine + CDP-1,2-diisopentadecanoylglycerol -> CMP + H+ + Diisopentadecanoylphosphatidylserine  (cytosol)

179. anteisopentadecanoyl-phosphatidate cytidylyltransferase (rxn10224), EC 2.7.7.41
   CTP + 1,2-dianteisopentadecanoyl-sn-glycerol 3-phosphate <-> PPi + CDP-1,2-dianteisopentadecanoylglycerol  (cytosol)

180. anteisopentadecanoyl-CDPdiacylglycerol-serine O-phosphatidyltransferase (rxn10230), EC 2.7.8.8
   L-Serine + CDP-1,2-dianteisopentadecanoylglycerol -> CMP + H+ + Dianteisopentadecanoylphosphatidylserine  (cytosol)

181. isohexadecanoyl-phosphatidate cytidylyltransferase (rxn10225), EC 2.7.7.41
   CTP + 1,2-diisohexadecanoyl-sn-glycerol 3-phosphate <-> PPi + CDP-1,2-diisohexadecanoylglycerol  (cytosol)

182. isohexadecanoyl-CDPdiacylglycerol-serine O-phosphatidyltransferase (rxn10231), EC 2.7.8.8
   L-Serine + CDP-1,2-diisohexadecanoylglycerol -> CMP + H+ + Diisohexadecanoylphosphatidylserine  (cytosol)

183. D-xylulose-5-phosphate:thiamin diphosphate (rxn04676), EC 2.2.1.1, 2.2.1.3
   TPP + D-Xylulose5-phosphate <-> Glyceraldehyde3-phosphate + 2-(1,2-Dihydroxyethyl)-TPP  (cytosol)

184. D-Sedoheptulose-7-phosphate:thiamin diphosphate (rxn04678), EC 2.2.1.1
   TPP + Sedoheptulose7-phosphate <-> ribose-5-phosphate + 2-(1,2-Dihydroxyethyl)-TPP  (cytosol)

185. rxn04286
   dTDP-4-oxo-6-deoxy-D-glucose <-> dTDP-3-oxo-6-deoxy-D-glucose  (cytosol)

186. Succinyl-CoA:glycine C-succinyl-transferase(decarboxylating) (rxn00600), EC 2.3.1.37
   Glycine + Succinyl-CoA <-> CoA + 2-Amino-3-oxoadipate  (cytosol)

187. Succinyl-CoA:glycine C-succinyl-transferase(decarboxylating) (rxn01627), EC 2.3.1.37
   H+ + 2-Amino-3-oxoadipate -> CO2 + 5-Aminolevulinate  (cytosol)

188. Glycodeoxycholate amidohydrolase (rxn03094), EC 3.5.1.24
   H2O + Glycodeoxycholate <-> Glycine + Deoxycholate  (cytosol)

189. aminopeptidase (pro-gly) (rxn08133), EC 3.4.11.2
   H2O + L-Prolinylglycine <-> Glycine + L-Proline  (cytosol)

190. thiazole phosphate synthesis (xylulose 5-phosphate), yeast-specific (rxn09631)
   Glycine + H+ + L-Cysteine + D-Xylulose5-phosphate + O-Acetyl-L-homoserine -> 3 H2O + CO2 + NH3 + Pyruvate + Acetate + GABA + 4-Methyl-5--2-phosphoethyl-thiazole  (cytosol)

191. proline oxidase (rxn13741), EC 1.5.1.2
   L-Proline + Ubiquinone-8 -> H+ + 1-Pyrroline-5-carboxylate + Ubiquinol-8  (cytosol)

192. Taurodeoxycholate amidohydrolase (rxn03095), EC 3.5.1.24
   H2O + Taurodeoxycholate <-> Taurine + Deoxycholate  (cytosol)

193. D-Mannitol-1-phosphate:NAD+ 5-oxidoreductase (rxn00546), EC 1.1.1.17
   NAD + D-mannitol-1-phosphate <-> NADH + H+ + D-fructose-6-phosphate  (cytosol)

194. Pyrophosphate:D-fructose-6-phosphate 1-phosphotransferase (rxn00551), EC 2.7.1.90
   PPi + D-fructose-6-phosphate -> Phosphate + H+ + D-fructose-1,6-bisphosphate  (cytosol)

195. D-Glucose-6-phosphate ketol-isomerase (rxn00558), EC 5.3.1.9
   D-glucose-6-phosphate <-> D-fructose-6-phosphate  (cytosol)

196. D-Mannose-6-phosphate ketol-isomerase (rxn00559), EC 5.3.1.8
   D-mannose-6-phosphate <-> D-fructose-6-phosphate  (cytosol)

197. Glucosamine-6-phosphate deaminase (rxn13141)
   H2O + D-Glucosamine1-phosphate <-> NH3 + D-fructose-6-phosphate  (cytosol)

198. ATP:D-fructose 6-phosphotransferase (rxn00547), EC 2.7.1.1, 2.7.1.4
   ATP + D-Fructose -> ADP + D-fructose-6-phosphate  (cytosol)

199. trans-1,2-dihydrobenzene-1,2-diol:NADP+ oxidoreductase (rxn00585), EC 1.3.1.20
   NADP + trans-1,2-Dihydrobenzene-1,2-diol -> NADPH + H+ + Catechol  (cytosol)

200. 6-Phospho-beta-D-glucosyl-(1,4)-D-gluxose glucohydrolase (rxn00608), EC 3.2.1.86
   H2O + cellobiose 6-phoshate -> D-Glucose + D-glucose-6-phosphate  (cytosol)

201. Amylomaltase (maltohexaose) (rxn08129), EC 2.4.1.25
   Maltose + Maltohexaose <-> D-Glucose + Maltoheptaose  (cytosol)

202. Glucokinase (rxn09502), EC 2.7.1.2
   ATP + D-Glucose -> ADP + beta-D-Glucose 6-phosphate  (cytosol)

203. beta-glucosidase (methyl-alpha-D-glucoside) (rxn09978), EC 3.2.1.21
   H2O + alpha-Methyl-D-glucoside <-> D-Glucose + Methanol  (cytosol)

204. beta-glucosidase (rxn09979), EC 3.2.1.21
   H2O + beta-Methylglucoside <-> D-Glucose + Methanol  (cytosol)

205. Hydorogen-peroxide:hydrogen-peroxide oxidoreductase (rxn00427), EC 1.11.1.6, 1.11.1.7
   H2O2 + Methanol -> 2 H2O + Formaldehyde  (cytosol)

206. Protein-L-glutamate-O4-methyl-ester acylhydrolase (rxn06196), EC 3.1.1.61
   H2O + Protein glutamate methyl ester <-> H+ + Methanol + Protein glutamate  (cytosol)

207. S-Adenosyl-L-methionine:protein-L-glutamate O-methyltransferase (rxn06195), EC 2.1.1.80
   S-Adenosyl-L-methionine + Protein glutamate -> S-Adenosyl-homocysteine + Protein glutamate methyl ester  (cytosol)

208. Glycerophosphodiester glycerophosphohydrolase (rxn00622), EC 3.1.4.46
   H2O + Glycerophosphodiester -> Alcohol + Glycerol-3-phosphate  (cytosol)

209. thiol-containing-reductant:hydroperoxide oxidoreductase (rxn12013), EC 1.11.1.15
   H2O + Alcohol + R-S-S-R -> 2 RSH + ROOH  (cytosol)

210. thiol-containing-reductant:hydroperoxide oxidoreductase (rxn07199), EC 1.11.1.15
   2 RSH + ROOH <-> H2O + ROH + R-S-S-R  (cytosol)

211. Glycerone phosphate phosphohydrolase (alkaline optimum) (rxn00743), EC 3.1.3.1
   H2O + Glycerone-phosphate -> Phosphate + H+ + Glycerone  (cytosol)

212. Dethiobiotin:sulfur sulfurtransferase (rxn00796), EC 2.8.1.6
   2 S + Dethiobiotin -> BIOT + H2S  (cytosol)

213. Biotin:apo-[acetyl-CoA:carbondioxide ligase (ADP-forming)] ligase (rxn06726), EC 6.3.4.15
   ATP + H+ + BIOT + Apo-[acetyl-CoA carboxylase] -> PPi + AMP + Holo-[acetyl-CoA carboxylase]  (cytosol)

214. protein N6-(octanoyl)lysine:sulfur sulfurtransferase (rxn07581), EC 2.8.1.8
   2 S-Adenosyl-L-methionine + 2 H2S + Protein N6-(octanoyl)lysine -> 2 L-Methionine + 2 5'-Deoxyadenosine + Protein N6-(lipoyl)lysine  (cytosol)

215. Formate acetyltransferase-glycine (rxn06768), EC 1.97.1.4
   S-Adenosyl-L-methionine + Dihydroflavodoxin + [Formate C-acetyltransferase]-glycine <-> L-Methionine + 5'-Deoxyadenosine + Flavodoxin semiquinone + [Formate C-acetyltransferase]-glycin-2-yl radical  (cytosol)

216. L-methionine:thioredoxin-disulfide S-oxidoreductase (rxn07437), EC 1.8.4.11, 1.8.4.13
   H2O + L-Methionine + trdox <-> trdrd + L-Methionine (S)-S-oxide  (cytosol)

217. APSPTi (rxn05256), EC 1.8.4.10
   APS + trdrd -> AMP + Sulfite + trdox  (cytosol)

218. peptide-L-methionine:thioredoxin-disulfide S-oxidoreductase (rxn06595), EC 1.8.4.11
   H2O + trdox + Peptide-L-methionine <-> trdrd + Peptide-L-methionine (S)-S-oxide  (cytosol)

219. cysteine synthase (Thiosulfate) (rxn05733), EC 4.2.99.8, 2.5.1.47, 2.5.1.49
   H2S2O3 + O-Acetyl-L-serine + trdrd -> Acetate + Sulfite + L-Cysteine + trdox  (cytosol)

220. O-Succinyl-L-homoserine succinate-lyase (adding cysteine) (rxn01816), EC 2.5.1.48, 4.2.99.9
   Succinate + Cystathionine <-> L-Cysteine + O-Succinyl-L-homoserine  (cytosol)

221. peptide-methionine:thioredoxin-disulfide S-oxidoreductase (rxn07438), EC 1.8.4.12
   H2O + trdox + Peptide-L-methionine <-> trdrd + Peptide-L-methionine (R)-S-oxide  (cytosol)

222. 2'-Deoxyribonucleoside diphosphate:oxidized-thioredoxin (rxn06641), EC 1.17.4.1
   trdrd + Ribonucleoside diphosphate -> H2O + 2'-Deoxyribonucleoside diphosphate + trdox  (cytosol)

223. L-methionine:thioredoxin-disulfide S-oxidoreductase [L-methionine (rxn07439), EC 1.8.4.14
   H2O + L-Methionine + trdox <-> trdrd + L-Methionine (R)-S-oxide  (cytosol)

224. 2'-Deoxyribonucleoside triphosphate:oxydized-thioredoxin (rxn06648), EC 1.17.4.2
   Ribonucleoside triphosphate + trdrd -> H2O + 2'-Deoxyribonucleoside triphosphate + trdox  (cytosol)

225. D-Galactose:NAD+ 1-oxidoreductase (rxn00809), EC 1.1.1.21
   NADH + Dulcose -> NAD + 3 H+ + Galactose  (cytosol)

226. aldose-1-epimerase (rxn08582), EC 5.1.3.3
   beta D-Galactose <-> Galactose  (cytosol)

227. D-Galactose:NADP+ 1-oxidoreductase (rxn00811), EC 1.1.1.21
   NADPH + Dulcose -> NADP + 3 H+ + Galactose  (cytosol)

228. sn-Glycero-3-phospho-1-inositol glycerophosphohydrolase (rxn00889), EC 3.1.4.44, 3.1.4.46
   H2O + sn-glycero-3-Phospho-1-inositol -> Glycerol-3-phosphate + L-Inositol  (cytosol)

229. Phenol sulfate sulfohydrolase (rxn00925), EC 3.1.6.1
   H2O + Arylsulfate -> Sulfate + H+ + Phenol  (cytosol)

230. Sulfate adenyltransferase (rxn09240), EC 2.7.7.4
   H2O + ATP + GTP + Sulfate -> Phosphate + PPi + GDP + APS  (cytosol)

231. S-(5-deoxy-D-ribos-5-yl)-L-homocysteine homocysteine-lyase (rxn00955), EC 4.4.1.21
   H2O + S-Ribosylhomocysteine -> D-Ribose + Homocysteine  (cytosol)

232. N-D-ribosylpurine ribohydrolase (rxn01683), EC 3.2.2.1
   H2O + Nebularine <-> D-Ribose + Purine  (cytosol)

233. Purine nucleoside:orthophosphate ribosyltransferase (rxn01684), EC 2.4.2.1
   Phosphate + H+ + Nebularine <-> Purine + Ribose 1-phosphate  (cytosol)

234. citrate hydro-lyase (rxn00973), EC 4.2.1.3
   Citrate <-> Isocitrate  (cytosol)

235. Lactose 6-phosphate galactohydrolase (rxn01228), EC 3.2.1.23
   H2O + Lactose-6-phosphate -> Phosphate + H+ + LACT  (cytosol)

236. Lactose galactohydrolase (rxn00816), EC 3.2.1.108, 3.2.1.23
   H2O + LACT -> D-Glucose + Galactose  (cytosol)

237. Isomaltose 6-alpha-D-glucanohydrolase (rxn01259), EC 3.2.1.10
   H2O + Brachiose -> 2 D-Glucose  (cytosol)

238. N-Acyl-O-acetylneuraminate O-acetylesterase (rxn01321), EC 3.1.1.53
   H2O + N-Acetyl-O-acetylneuraminate -> Acetate + H+ + Neu5Ac  (cytosol)

239. N-Sulfo-D-glucosamine sulfohydrolase (rxn01441), EC 3.10.1.1
   H2O + N-Sulfo-D-glucosamine -> Sulfate + GLUM  (cytosol)

240. succinyl-CoA:3-hydroxy-3-methylglutarate CoA-transferase (rxn01503), EC 2.8.3.13
   Succinyl-CoA + Meglutol <-> Succinate + HMG-CoA  (cytosol)

241. Pyrimidine-5'-nucleotide phosphoribo(deoxyribo)hydrolase (rxn01562), EC 3.2.2.10
   H2O + Pyrimidine 5'-nucleotide -> 3 H+ + ribose-5-phosphate + Pyrimidine  (cytosol)

242. Shikimate:NADP+ 5-oxidoreductase (rxn01741), EC 1.1.1.25
   NADPH + H+ + 5-Dehydroshikimate -> NADP + Shikimate  (cytosol)

243. Lactaldehyde:NAD+ 1-oxidoreductase (rxn01835), EC 1.1.1.21
   NADH + H+ + 2-Oxopropanal -> NAD + Lactaldehyde  (cytosol)

244. Propane-1,2-diol:NAD+ 1-oxidoreductase (rxn01879), EC 1.1.1.21
   NADPH + H+ + Lactaldehyde -> NADP + 1,2-Propanediol  (cytosol)

245. Hydorogen-peroxide:hydrogen-peroxide oxidoreductase (rxn01932), EC 1.11.1.6
   3 O2 + 2 3-Hydroxyanthranilate -> 3 H2O2 + Cinnavalininate  (cytosol)

246. (R)-10-Hydroxystearate 10-hydro-lyase (rxn02023), EC 4.2.1.53
   H2O + Oleate -> (R)-10-Hydroxystearate  (cytosol)

247. D-O-Phosphoserine phosphohydrolase (rxn02046), EC 3.1.3.3
   H2O + D-O-Phosphoserine -> Phosphate + H+ + D-Serine  (cytosol)

248. dTDPglucose 4-epimerase (rxn02138), EC 5.1.3.2
   dTDPglucose <-> dTDP-galactose  (cytosol)

249. 2-Acetolactate methylmutase (rxn02187), EC 5.4.99.3, 1.1.1.86
   2-Oxo-3-hydroxyisovalerate -> ALCTT  (cytosol)

250. 3'-Ribonucleotide phosphohydrolase (rxn02195), EC 3.1.3.6
   H2O + 3'-Ribonucleotide -> Phosphate + H+ + Ribonucleoside  (cytosol)

251. Nucleoside-2',3'-cyclic-phosphate 3'-nucleotidohydrolase (rxn02454), EC 3.1.4.16
   H2O + 2',3'-Cyclic nucleotide -> Nucleoside 3'-phosphate  (cytosol)

252. Galactosylglycerol galactohydrolase (rxn02581), EC 3.2.1.23
   H2O + Galactosylglycerol -> Glycerol + Galactose  (cytosol)

253. (S,S)-Butane-2,3-diol:NAD+ oxidoreductase (rxn02632), EC 1.1.1.76
   NAD + (S,S)-2,3-Butanediol <-> NADH + H+ + (S)-Acetoin  (cytosol)

254. Digalactosylceramide galactohydrolase (rxn02822), EC 3.2.1.22
   H2O + Digalactosylceramide -> Galactose + Cerebroside  (cytosol)

255. L-Glutaminyl-peptide gamma-gluramyltransferase (cyclizing) (rxn02849), EC 2.3.2.5
   H+ + L-Glutaminyl-peptide -> NH3 + 5-Oxoprolyl-peptide  (cytosol)

256. O-Succinylbenzoyl-CoA 1,4-dihydroxy-2-naphthoate-lyase (rxn02898), EC 4.1.3.36
   Succinylbenzoyl-CoA -> CoA + 1-4-Dihydroxy-2-naphthoate  (cytosol)

257. Trihexosylceramide N-acetylhexosaminohydrolase (rxn02922), EC 3.2.1.52
   H2O + Globoside -> N-Acetyl-D-chondrosamine + Trihexosylceramide  (cytosol)

258. 3-Phospho-D-erythronate hydro-lyase (rxn02936), EC 4.2.1.11
   3-Phospho-D-erythronate <-> H2O + Phosphoenol-4-deoxy-3-tetrulosonate  (cytosol)

259. rxn03129, EC 1.3.99.-
   FADH2 + 3alpha,7alpha-Dihydroxy-5beta-cholest-24-enoyl-CoA -> FAD + 3alpha,7alpha-Dihydroxy-5beta-cholestanoyl-CoA  (cytosol)

260. rxn03148, EC 1.3.99.-
   FADH2 + 3alpha,7alpha,12alpha-Trihydroxy-5beta-cholest-24-enoyl-CoA -> FAD + 3alpha,7alpha,12alpha-Trihydroxy-5beta-cholestanoyl-CoA  (cytosol)

261. ATP:L-methione S-adenosyltransferase (rxn03264), EC 2.5.1.6
   H2O + ATP + Selenomethionine <-> Phosphate + PPi + Se-Adenosylselenomethionine  (cytosol)

262. dTDP-6-deoxy-L-mannose:NADP+ 4-oxidoreductase (rxn03269), EC 1.1.1.133
   NADPH + H+ + GDP-4-oxo-L-rhamnose -> NADP + GDP-L-rhamnose  (cytosol)

263. rxn03282, EC 1.1.1.1
   NAD + 5beta-Cholestane-3alpha,7alpha,26-triol <-> NADH + H+ + 3alpha,7alpha-Dihydroxy-5beta-cholestan-26-al  (cytosol)

264. ATP:adenylylsulfate 3'-phosphotransferase (rxn03372), EC 2.7.1.25
   ATP + Adenylylselenate <-> ADP + H+ + 3'-Phosphoadenylylselenate  (cytosol)

265. Se-Adenosylselenohomocysteine hydrolase (rxn03378), EC 3.3.1.1
   H2O + Se-Adenosylselenohomocysteine <-> Adenosine + Selenohomocysteine  (cytosol)

266. Bilirubin beta-diglucuronide glucuronosohydrolase (rxn03387), EC 3.2.1.31
   2 H2O + 4 H+ + Bilirubin-bisglucuronoside -> 2 Glucuronate + D-Urobilinogen  (cytosol)

267. Bilirubin beta-diglucuronide glucuronosohydrolase (rxn11641), EC 1.-.-.-, 3.2.1.31
   2 H2O + 6 H+ + Bilirubin-bisglucuronoside + Donor <-> 2 Glucuronate + D-Urobilinogen + Oxidized donor  (cytosol)

268. Undecaprenyl-diphospho-N-acetylmuramoyl-(N-acetylglucosamine)- (rxn03409), EC 6.3.1.2
   ATP + NH3 + Undecaprenyl-diphospho-N-acetylmuramoyl--N-acetylglucosamine-L-ala-D-glu-meso-2-6-diaminopimeloyl-D-ala-D-ala -> ADP + Phosphate + H+ + Undecaprenyl-diphospho-N-acetylmuramoyl-(N-acetylglucosamine)-L-alanyl-D-glutaminyl-meso-2,6-diaminopimeloyl-D-alanyl-D-alanine  (cytosol)

269. Gal-beta1->3GalNAc-beta1->4Gal-beta1->4Glc-beta1->1'Cer (rxn03462), EC 3.2.1.23
   H2O + GA1 -> Galactose + GA2  (cytosol)

270. beta-D-Galactosyl-1,4-beta-D-glucosylceramide (rxn02495), EC 3.2.1.52
   H2O + GA2 -> N-Acetyl-D-chondrosamine + LacCer  (cytosol)

271. Acylneuraminyl hydrolase (rxn03465), EC 3.2.1.18
   H2O + GQ1 -> Neu5Ac + GT1b  (cytosol)

272. rxn03467, EC 3.2.1.18
   H2O + GT1b -> Neu5Ac + GD1b  (cytosol)

273. rxn03548, EC 1.1.1.1
   trans-3-Chloro-2-propene-1-ol -> 2 H+ + 3-Chloroallyl aldehyde  (cytosol)

274. rxn03549, EC 1.1.1.1
   cis-3-Chloro-2-propene-1-ol -> 2 H+ + 3-Chloroallyl aldehyde  (cytosol)

275. L-serine:NADP+ 3-oxidoreductase (rxn04137), EC 1.1.1.276
   NADPH + H+ + 2-Aminomalonate semialdehyde -> NADP + L-Serine  (cytosol)

276. 2,3-Dihydroxybenzoate:L-serine ligase (rxn01097), EC 6.3.2.14
   ATP + L-Serine + 2,3-Dihydroxybenzoate -> ADP + Phosphate + H+ + 2,3-Dihydroxy-N-benzoyl-L-serine  (cytosol)

277. 2,3-Dihydroxybenzoate:L-serine ligase (rxn01098), EC 6.3.2.14
   ATP + L-Serine + 2,3-Dihydroxybenzoate -> PPi + AMP + 2,3-Dihydroxy-N-benzoyl-L-serine  (cytosol)

278. Phosphatidylserine syntase (Ecoli) (rxn10111), EC 2.7.8.8
   L-Serine + CDP-diacylglycerol -> CMP + phosphatidylserine (Ecoli)  (cytosol)

279. Phosphatidylserine decarboxylase (Ecoli) (rxn10110), EC 4.1.1.65
   H+ + phosphatidylserine (Ecoli) -> CO2 + Phosphatidylethanolamine (Ecoli)  (cytosol)

280. rxn04866, EC 1.1.1.271
   NADPH + H+ + GDP-4-keto-6-L-deoxygalactose -> NADP + GDP-L-fucose  (cytosol)

281. L-iditol:NAD+ 2-oxidoreductase (rxn04943), EC 1.1.1.14
   NADH + H+ + L-Sorbose -> NAD + L-Iditol  (cytosol)

282. CoA:NADP+ oxidoreductase (rxn04960), EC 1.8.1.14
   NADPH + H+ + CoA-disulfide -> NADP + 2 CoA  (cytosol)

283. di-trans,poly-cis-decaprenyl-diphosphate:isopentenyl-diphosphate (rxn05030), EC 2.5.1.31
   Isopentenyldiphosphate + all trans Decaprenyl diphosphate -> PPi + Bactoprenyl diphosphate  (cytosol)

284. murein polymerizing transglycosylase 2 (three linked units) (rxn08958)
   Undecaprenyl-diphospho-N-acetylmuramoyl--N-acetylglucosamine-L-ala-D-glu-meso-2-6-diaminopimeloyl-D-ala-D-ala + two linked disacharide pentapeptide murein units (uncrosslinked, middle of chain) <-> Bactoprenyl diphosphate + three linked disacharide pentapeptide murein units (uncrosslinked, middle of chain)  (cytosol)

285. murein crosslinking transpeptidase 1A:(A2pm->D-ala) (periplasm) (rxn08889)
   three linked disacharide pentapeptide murein units (uncrosslinked, middle of chain) <-> 2 D-Alanine + three disacharide linked murein units (pentapeptide crosslinked tetrapeptide (A2pm->D-ala) tetrapeptide corsslinked tetrapeptide (A2pm->D-ala)) (middle of chain)  (cytosol)

286. murein D,D-carboxypeptidase (murein5px4p) (periplasm) (rxn08890), EC 3.4.16.4
   H2O + two disacharide linked murein units, pentapeptide crosslinked tetrapeptide (A2pm->D-ala) (middle of chain) <-> D-Alanine + two disacharide linked murein units, tetrapeptide corsslinked tetrapeptide (A2pm->D-ala) (middle of chain)  (cytosol)

287. murein D,D-carboxypeptidase (murein5px4px4p) (periplasm) (rxn08891), EC 3.4.16.4
   H2O + three disacharide linked murein units (pentapeptide crosslinked tetrapeptide (A2pm->D-ala) tetrapeptide corsslinked tetrapeptide (A2pm->D-ala)) (middle of chain) <-> D-Alanine + three disacharide linked murein units (tetrapeptide crosslinked tetrapeptide (A2pm->D-ala) & tetrapeptide corsslinked tetrapeptide (A2pm->D-ala)) (middle of chain)  (cytosol)

288. murein D,D-carboxypeptidase (murein5p5p) (periplasm) (rxn08892), EC 3.4.16.4
   H2O + two linked disacharide pentapeptide murein units (uncrosslinked, middle of chain) <-> D-Alanine + two linked disacharide pentapeptide and tetrapeptide murein units (uncrosslinked, middle of chain)  (cytosol)

289. murein D,D-carboxypeptidase (murein5p4p) (periplasm) (rxn08893), EC 3.4.16.4
   H2O + two linked disacharide pentapeptide and tetrapeptide murein units (uncrosslinked, middle of chain) <-> D-Alanine + two linked disacharide tetrapeptide murein units (uncrosslinked, middle of chain)  (cytosol)

290. murein D,D-carboxypeptidase (murein5p3p) (periplasm) (rxn08894), EC 3.4.16.4
   H2O + two linked disacharide pentapeptide and tripeptide murein units (uncrosslinked, middle of chain) <-> D-Alanine + two linked disacharide tetrapeptide and tripeptide murein units (uncrosslinked, middle of chain)  (cytosol)

291. murein L,D-carboxypeptidase (murein4p4p) (periplasm) (rxn08927), EC 3.4.17.13
   H2O + two linked disacharide tetrapeptide murein units (uncrosslinked, middle of chain) <-> D-Alanine + two linked disacharide tetrapeptide and tripeptide murein units (uncrosslinked, middle of chain)  (cytosol)

292. murein L,D-carboxypeptidase (murein4p3p) (periplasm) (rxn08929), EC 3.4.17.13
   H2O + two linked disacharide tetrapeptide and tripeptide murein units (uncrosslinked, middle of chain) <-> D-Alanine + two linked disacharide tripeptide murein units (uncrosslinked, middle of chain)  (cytosol)

293. D-alanine-poly(phosphoribitol) ligase (rxn10191), EC 6.1.1.13
   45 ATP + 45 D-Alanine + Prenol-45n teichoic acid -> 45 PPi + 45 AMP + Prenol-45n teichoic acid-alanine substituted  (cytosol)

294. murein D,D-endopeptidase (murein5px4p) (periplasm) (rxn08897)
   H2O + two disacharide linked murein units, pentapeptide crosslinked tetrapeptide (A2pm->D-ala) (middle of chain) <-> two linked disacharide pentapeptide and tetrapeptide murein units (uncrosslinked, middle of chain)  (cytosol)

295. 5'-ribonucleotide phosphohydrolase (rxn05050), EC 3.1.3.5
   H2O + 5'-Ribonucleotide -> Phosphate + H+ + Ribonucleoside  (cytosol)

296. FACOAL140(ISO) (rxn05247), EC 6.2.1.3
   ATP + CoA + H+ + fa1 -> PPi + AMP + fa1coa  (cytosol)

297. isotetradecanoyl-1-acylglycerol-3-phosphate O-acyltransferase (rxn10216), EC 2.3.1.51
   fa1coa + 1-isotetradecanoyl-sn-glycerol 3-phosphate -> CoA + 1,2-diisotetradecanoyl-sn-glycerol 3-phosphate  (cytosol)

298. FACOAL150(anteiso) (rxn05248), EC 6.2.1.3
   ATP + CoA + H+ + fa4 -> PPi + AMP + fa4coa  (cytosol)

299. anteisopentadecanoyl-1-acylglycerol-3-phosphate O-acyltransferase (rxn10218), EC 2.3.1.51
   fa4coa + 1-anteisopentadecanoyl-sn-glycerol 3-phosphate -> CoA + 1,2-dianteisopentadecanoyl-sn-glycerol 3-phosphate  (cytosol)

300. FACOAL150(ISO) (rxn05249), EC 6.2.1.3
   ATP + CoA + H+ + fa3 -> PPi + AMP + fa3coa  (cytosol)

301. isopentadecanoyl-1-acylglycerol-3-phosphate O-acyltransferase (rxn10217), EC 2.3.1.51
   fa3coa + 1-isopentadecanoyl-sn-glycerol 3-phosphate -> CoA + 1,2-diisopentadecanoyl-sn-glycerol 3-phosphate  (cytosol)

302. FACOAL160(ISO) (rxn05250), EC 6.2.1.3
   ATP + CoA + H+ + fa6 -> PPi + AMP + fa6coa  (cytosol)

303. isohexadecanoyl-1-acylglycerol-3-phosphate O-acyltransferase (rxn10219), EC 2.3.1.51
   fa6coa + 1-isohexadecanoyl-sn-glycerol 3-phosphate -> CoA + 1,2-diisohexadecanoyl-sn-glycerol 3-phosphate  (cytosol)

304. FACOAL170(anteiso) (rxn05251), EC 6.2.1.3
   ATP + CoA + H+ + fa12 -> PPi + AMP + fa12coa  (cytosol)

305. anteisoheptadecanoyl-1-acylglycerol-3-phosphate O-acyltransferase (rxn10215), EC 2.3.1.51
   fa12coa + 1-anteisoheptadecanoyl-sn-glycerol 3-phosphate -> CoA + 1,2-dianteisoheptadecanoyl-sn-glycerol 3-phosphate  (cytosol)

306. FACOAL170(ISO) (rxn05252), EC 6.2.1.3
   ATP + CoA + H+ + fa11 -> PPi + AMP + fa11coa  (cytosol)

307. isoheptadecanoyl-1-acylglycerol-3-phosphate O-acyltransferase (rxn10214), EC 2.3.1.51
   fa11coa + 1-isoheptadecanoyl-sn-glycerol 3-phosphate -> CoA + 1,2-diisoheptadecanoyl-sn-glycerol 3-phosphate  (cytosol)

308. 3-Acylpyruvate acylhydrolase (rxn05856), EC 3.7.1.5
   H2O + 3-Acylpyruvate -> Pyruvate + Carboxylic acid + H+  (cytosol)

309. Secondary_alcohol:NAD+ oxidoreductase (rxn05872), EC 1.1.1.1
   NADH + H+ + Ketone -> NAD + Secondary alcohol  (cytosol)

310. primary_alcohol:NADP+ oxidoreductase (rxn05873), EC 1.1.1.2, 1.1.1.71
   NADPH + H+ + RCHO -> NADP + 1-Alcohol  (cytosol)

311. 1-Haloalkane halidohydrolase (rxn06155), EC 3.8.1.5
   H2O + 1-Haloalkane <-> H+ + 1-Alcohol + Halide  (cytosol)

312. Orthophosphoric-monoester phosphohydrolase (alkaline optimum) (rxn05874), EC 3.1.3.1, 3.1.3.2
   H2O + Phosphate monoester -> Phosphate + Alcohol + H+  (cytosol)

313. Carboxylic-ester hydrolase (rxn05878), EC 3.1.1.1
   H2O + Carboxylic ester -> Carboxylic acid + Alcohol + H+  (cytosol)

314. Dethiobiotin:sulfur sulfurtransferase (rxn05927), EC 2.8.1.6
   2 S-Adenosyl-L-methionine + S + Dethiobiotin -> 2 L-Methionine + BIOT + 2 5'-Deoxyadenosine  (cytosol)

315. L-Histidinal:NAD+ oxidoreductase (rxn05934), EC 1.1.1.23
   2 NADH + H+ + L-Histidine -> H2O + 2 NAD + L-Histidinal  (cytosol)

316. 2-Lysophosphatidylcholine acylhydrolase (rxn05962), EC 3.1.1.5
   2 H2O + Lecithin -> 2 Carboxylic acid + 2 H+ + Glycerophosphocholine  (cytosol)

317. Phosphatidylcholine 2-acylhydrolase (rxn05965), EC 3.1.1.4
   H2O + Lecithin -> Carboxylic acid + H+ + 2-Lysolecithin  (cytosol)

318. Phosphatidylcholine 1-acylhydrolase (rxn05966), EC 3.1.1.32
   H2O + Lecithin -> Carboxylic acid + H+ + 3-Lysolecithin  (cytosol)

319. 2-Acyl-sn-glycero-3-phosphocholine acylhydrolase (rxn01982), EC 3.1.1.5
   H2O + 3-Lysolecithin -> Carboxylic acid + H+ + Glycerophosphocholine  (cytosol)

320. (S)-2-Hydroxy-acid:oxygen 2-oxidoreductase (rxn05979), EC 1.1.3.15
   O2 + (S)-2-Hydroxyacid -> H2O2 + 2-Oxo acid  (cytosol)

321. rxn05778, EC 1.4.1.1, 1.4.1.2, 1.4.1.3, 1.4.1.4, 1.4.1.5, 1.4.1.7, 1.4.1.8, 1.4.1.9, 1.4.1.10, 1.4.1.12, 1.4.1.15, 1.4.1.19, 1.4.1.20
   NADH + NH3 + 2-Oxo acid -> H2O + NAD + alpha-Amino acid  (cytosol)

322. rxn05779, EC 1.4.1.1, 1.4.1.2, 1.4.1.3, 1.4.1.4, 1.4.1.5, 1.4.1.7, 1.4.1.8, 1.4.1.9, 1.4.1.10, 1.4.1.12, 1.4.1.15, 1.4.1.19, 1.4.1.20
   NADPH + NH3 + 2-Oxo acid -> H2O + NADP + alpha-Amino acid  (cytosol)

323. L-Ornithine:2-oxo-acid aminotransferase (rxn05981), EC 2.6.1.13
   Ornithine + 2-Oxo acid <-> H+ + L-Glutamate5-semialdehyde + L-Amino acid  (cytosol)

324. triacylglycerol acylhydrolase (rxn05990), EC 3.1.1.3, 3.1.1.34, 3.1.1.79
   H2O + Triglyceride -> Carboxylic acid + H+ + 1,2-Diacyl-sn-glycerol  (cytosol)

325. 1,2-Diacyl-sn-glycerol acylhydrolase (rxn06218), EC 3.1.1.3
   H2O + 1,2-Diacyl-sn-glycerol -> Carboxylic acid + H+ + 2-Glyceride  (cytosol)

326. acyl-[acyl-carrier-protein]:NAD+ oxidoreductase (rxn05994), EC 1.3.1.9
   NADH + H+ + trans-2,3-Dehydroacyl-[acyl-carrier protein] -> NAD + Acyl-[acyl-carrier protein]  (cytosol)

327. Acyl-[acyl-carrier protein]:NADP+ oxidoreductase (A-specific) (rxn05995), EC 1.3.1.10, 1.3.1.39
   NADPH + H+ + trans-2,3-Dehydroacyl-[acyl-carrier protein] -> NADP + Acyl-[acyl-carrier protein]  (cytosol)

328. NADH:ubiquinone oxidoreductase (rxn06108), EC 1.6.5.3
   NADH + H+ + Q -> NAD + QH2  (cytosol)

329. ATP:protein-L-histidine N(pi)-phosphotransferase (rxn06197), EC 2.7.13.1
   ADP + H+ + Protein N-pros-phosphohistidine -> ATP + Protein histidine  (cytosol)

330. UDP-N-acetyl-D-glucosamine:phosphatidylinositol (rxn06209), EC 2.4.1.198
   UDP-N-acetylglucosamine + 1-Phosphatidyl-myo-inositol <-> UDP + N-Acetyl-D-glucosaminylphosphatidylinositol  (cytosol)

331. Hydorogen-peroxide:hydrogen-peroxide oxidoreductase (rxn06212), EC 1.11.1.6
   2 O2 + 2 3-Hydroxyanthranilate -> 2 H2O2 + 2 H+ + Cinnavalininate  (cytosol)

332. N-Acyl-D-glucosamine 6-phosphate 2-epimerase (rxn06240), EC 5.1.3.9
   N-Acyl-D-mannosamine 6-phosphate <-> N-Acyl-D-glucosamine 6-phosphate  (cytosol)

333. rxn06285, EC 2.1.1.72
   S-Adenosyl-L-methionine + DNA adenine -> S-Adenosyl-homocysteine + H+ + DNA 6-methylaminopurine  (cytosol)

334. S-Adenosyl-L-methionine:DNA-cytosine N-methyltransferase (rxn06293), EC 2.1.1.113
   S-Adenosyl-L-methionine + DNA cytosine -> S-Adenosyl-homocysteine + H+ + DNA N4-methylcytosine  (cytosol)

335. tRNA-uridine uracilmutase (rxn06298), EC 5.4.99.12
   tRNA uridine -> tRNA pseudouridine  (cytosol)

336. Plasmenylcholine 2-acylhydrolase (rxn06312), EC 3.1.1.4
   H2O + Plasmenylcholine -> H+ + 1-Alkenylglycerophosphocholine + Alkanate  (cytosol)

337. 1-(1-Alkenyl)-sn-glycero-3-phosphocholine acylhydrolase (rxn03102), EC 3.1.1.5
   H2O + 1-Alkenylglycerophosphocholine -> H+ + Glycerophosphocholine + Alkenate  (cytosol)

338. alpha-L-fucoside fucohydrolase (rxn06328), EC 3.2.1.51
   H2O + alpha-L-Fucoside -> Alcohol + L-Fucose  (cytosol)

339. (3R)-3-Hydroxyacyl-CoA hydro-lyase (rxn06347), EC 4.2.1.17
   (R)-3-Hydroxyacyl-CoA <-> H2O + cis-2,3-Dehydroacyl-CoA  (cytosol)

340. ADP-D-ribosyl-[dinitrogen reductase] ADPribosylhydrolase (rxn06381), EC 3.2.2.24
   H2O + ADP-D-ribosyl-[dinitrogen reductase] <-> ADP-D-ribose + [Dinitrogen reductase]  (cytosol)

341. rxn06394, EC 3.2.1.18
   H2O + GM3 -> Neu5Ac + LacCer  (cytosol)

342. tRNA-guanine:queuine tRNA-ribosyltransferase (rxn06485), EC 2.4.2.29
   Base Q + tRNA guanine -> H+ + Guanine + tRNA queuine  (cytosol)

343. NADH:protein-disulfide oxidoreductase (rxn06525), EC 1.8.1.8
   NAD + Protein dithiol -> NADH + H+ + Protein disulfide  (cytosol)

344. NADPH:protein-disulfide oxidoreductase (rxn06526), EC 1.8.1.8
   NADP + Protein dithiol <-> NADPH + H+ + Protein disulfide  (cytosol)

345. UDPglucose:poly(glycerol-phosphate) alpha-D-glucosyltransferase (rxn06565), EC 2.4.1.52
   UDP-glucose + (Glycerophosphate)n <-> UDP + alpha-D-Glucosylpoly(glycerol phosphate)  (cytosol)

346. S-(2-Hydroxyacyl)glutathione hydrolase (rxn06584), EC 3.1.2.6
   H2O + S-(2-Hydroxyacyl)glutathione -> GSH + 2-Hydroxy carboxylate  (cytosol)

347. Aminoacyl-tRNA aminoacylhydrolase (rxn06624), EC 3.1.1.29
   H2O + N-Substituted aminoacyl-tRNA -> H+ + tRNA + N-Substituted amino acid  (cytosol)

348. Digalactosyl-diacylglycerol galactohydrolase (rxn06701), EC 3.2.1.22
   H2O + DGDG -> Galactose + MGDG  (cytosol)

349. rxn06760, EC 3.2.1.18
   H2O + GD1a -> Neu5Ac + GM1  (cytosol)

350. D-Galactosyl-N-acetyl-D-galactosaminyl-(N-acetylneuraminyl)-D- (rxn06751), EC 3.2.1.23
   H2O + GM1 -> Galactose + GM2  (cytosol)

351. rxn06752, EC 3.2.1.18
   H2O + GM2 -> Neu5Ac + GA2  (cytosol)

352. Cyanoglycoside glucohydrolase (rxn06823), EC 3.2.1.21
   H2O + Cyanoglycoside -> D-Glucose + Cyanohydrin  (cytosol)

353. rxn06889, EC 1.1.1.1
   cis-3-Chloro-2-propene-1-ol -> 2 H+ + cis-3-Chloroallyl aldehyde  (cytosol)

354. Formyl-L-methionyl peptide amidohydrolase (rxn06947), EC 3.5.1.88
   H2O + Formyl-L-methionyl peptide <-> Formate + H+ + Methionyl peptide  (cytosol)

355. rxn07056, EC 3.5.1.1, 3.5.1.2, 3.5.1.3, 3.5.1.4, 3.5.1.5, 3.5.1.6, 3.5.1.12, 3.5.1.19, 3.5.1.20, 3.5.1.29, 3.5.1.30, 3.5.1.35, 3.5.1.38, 3.5.1.42, 3.5.1.43, 3.5.1.44
   H2O + Amide -> NH3 + Carboxylic acid  (cytosol)

356. rxn07059, EC 3.5.3.5, 3.5.3.6, 3.5.3.9, 3.5.3.12, 3.5.3.13
   NH3 + Amide -> H2O + H+ + Amidines  (cytosol)

357. NADH:quinone oxidoreductase (rxn07251), EC 1.6.5.2
   NADH + H+ + Chinone -> NAD + Quinol  (cytosol)

358. rxn07846, EC 4.6.1.-
   2 GTP <-> 2 PPi + cdiGMP  (cytosol)

359. 3-oxoacyl-[acyl-carrier-protein] reductase (n-C12:1) (rxn07987), EC 1.1.1.100
   NADPH + H+ + 3-oxo-cis-dodec-5-enoyl-[acyl-carrier protein] -> NADP + (R)-3-hydroxy-cis-dodec-5-enoyl-[acyl-carrier protein]  (cytosol)

360. 3-oxoacyl-[acyl-carrier-protein] reductase (n-C14:1) (rxn07989), EC 1.1.1.100
   NADPH + H+ + 3-oxo-cis-myristol-7-eoyl-[acyl-carrier protein] -> NADP + (R)-3-hydroxy-cis-myristol-7-eoyl-[acyl-carrier protein]  (cytosol)

361. 3-oxoacyl-[acyl-carrier-protein] reductase (n-C16:1) (rxn07991), EC 1.1.1.100
   NADPH + H+ + 3-oxo-cis-palm-9-eoyl-[acyl-carrier protein] -> NADP + (R)-3-hydroxy-cis-palm-9-eoyl-[acyl-carrier protein]  (cytosol)

362. 3-oxoacyl-[acyl-carrier-protein] reductase (n-C18:0) (rxn07992), EC 1.1.1.100
   NADPH + H+ + 3-Oxooctadecanoyl-[acyl-carrier protein] -> NADP + R-3-Hydroxyoctadecanoyl-acyl-carrierprotein-  (cytosol)

363. 3-oxoacyl-[acyl-carrier-protein] reductase (n-C18:1) (rxn07993), EC 1.1.1.100
   NADPH + H+ + 3-oxo-cis-vacc-11-enoyl-[acyl-carrier protein] -> NADP + (R)-3-hydroxy-cis-vacc-11-enoyl-[acyl-carrier protein]  (cytosol)

364. 3-oxoacyl-[acyl-carrier-protein] reductase (n-C4:0) (rxn07994), EC 1.1.1.100
   NADPH + H+ + Acetoacetyl-ACP -> NADP + (R)-3-Hydroxyacyl-[acyl-carrier protein]  (cytosol)

365. Arbutin 6-phosphate glucohydrolase (rxn08025), EC 3.2.1.86
   H2O + Arbutin-6P -> D-glucose-6-phosphate + Quinol  (cytosol)

366. 4-amino-2-methyl-5-phosphomethylpyrimidine synthetase (rxn08131)
   H2O + NAD + AIR -> NADH + 2 Formate + 4 H+ + 4-Amino-5-phosphomethyl-2-methylpyrimidine  (cytosol)

367. Biotin synthase (rxn08180), EC 2.8.1.6
   S-Adenosyl-L-methionine + S + Dethiobiotin -> L-Methionine + H+ + BIOT + 5'-Deoxyadenosine  (cytosol)

368. diacylglycerol kinase (n-C12:0) (rxn08294), EC 2.7.1.107
   ATP + 1,2-Diacyl-sn-glycerol didodecanoyl -> ADP + 1,2-didodecanoyl-sn-glycerol 3-phosphate  (cytosol)